29380.14 (emmamglass/ProbioticsAndWomensHealth): Butanoate metabolism
Organism: Staphylococcus caprae
5 reactions and 4 genes.
The model file names no subsystems; reactions are grouped by the subsystem or pathway that their identifiers have in BiGG, VMH, KEGG or MetaCyc, so a group may be only a fragment of its pathway.
Gene identifiers with a prefix, such as swa:A284_02130, appear to be sequence matches in KEGG and can belong to other species.

- (S,S)-2,3-Butanediol + NAD ⇌ NADH + H+ + ACTN in the cytosol. (S,S)-Butane-2,3-diol:NAD+ oxidoreductase (EC 1.1.1.76), encoded by swa:A284_02130 or scar:DWB96_01185.
- ACTN + NAD ⇌ DTYL + NADH + H+ in the cytosol. Acetoin:NAD+ oxidoreductase (EC 1.1.1.-, 1.1.1.304, 1.1.1.5), encoded by swa:A284_02130 or scar:DWB96_01185.
- (-)-acetoin + NAD ⇌ NADH + H+ + DTYL in the cytosol. (R)-Acetoin:NAD+ oxidoreductase (EC 1.1.1.303), encoded by scar:DWB96_01185 or scar:DWB96_02485.
- BDOH + NAD ⇌ NADH + H+ + ACTN in the cytosol. (R,R)-Butane-2,3-diol:NAD+ oxidoreductase (EC 1.1.1.4), encoded by scar:DWB96_01185 or scar:DWB96_02485.
- H+ + (2S)-2-hydroxy-2-methyl-3-oxobutanoate → CO2 + (-)-acetoin in the cytosol. (S)-2-Hydroxy-2-Methyl-3-Oxobutanoate Carboxy-Lyase (EC 4.1.1.5), encoded by scar:DWB96_01770.